2015_07_15_model (marichards/methanococcus): Coenzyme F420 Biosynthesis
Organism: an organism or community that the file does not name
8 reactions and 6 genes.

- H2O + 2 NADP + 4-1-D-Ribitylamino-5-aminouracil + p-hydroxyphenylpyruvate <=> 2 H + 2 NADPH + NH3 + Oxalate + 7,8-didemethyl-8-hydroxy-5-deazariboflavin in the cytosol. 7,8-didemethyl-8-hydroxy-5-deazariboflavin synthetase, encoded by mmp0876 and mmp0056.
- 7,8-didemethyl-8-hydroxy-5-deazariboflavin + lactyl-(2)-diphospho-(5)-guanosine <=> GMP + Coenzyme_F420-0 in the cytosol. LPPG:Fo 2-phospho-L-lactate transferase, encoded by mmp0404.
- GTP + L-Glutamate + Coenzyme_F420-0 <=> H + Phosphate + GDP + Coenzyme_F420-1 in the cytosol. gamma-F420-0:gamma-L-glutamate ligase, encoded by mmp0170.
- GTP + L-Glutamate + Coenzyme_F420-1 <=> H + Phosphate + Coenzyme_F420 + GDP in the cytosol. gamma-F420-1:gamma-L-glutamate ligase, no gene assigned.
- GTP + L-Glutamate + Coenzyme_F420 <=> H + Phosphate + GDP + Coenzyme_F420-3 in the cytosol. gamma-F420-2:gamma-L-glutamate ligase, no gene assigned.
- H2O + NAD + L-Lactaldehyde <=> 2 H + NADH + L-Lactate in the cytosol. (S)-lactaldehyde:NAD+ oxidoreductase (EC 1.2.1.21, 1.2.1.22), encoded by mmp1487.
- GTP + L-Lactate <=> H + GDP + 2-phospho-L-lactate in the cytosol. 2-phospho-L-lactate synthase, no gene assigned.
- H + GTP + 2-phospho-L-lactate <=> PPi + lactyl-(2)-diphospho-(5)-guanosine in the cytosol. LPPG synthetase, encoded by mmp0117.